Lysine metabolism in an organism or community that the file does not name
Subsystem of SRR9222445.asm1 (Gibbons-Lab/2021_microbiome_course_data), a genome-scale metabolic model of an organism or community that the file does not name. It holds 9 reactions and 8 genes.
The model file names no subsystems; reactions are grouped by the subsystem or pathway that their identifiers have in BiGG, VMH, KEGG or MetaCyc, so a group may be only a fragment of its pathway.

- 5-Aminopentanoate + 2-Oxoglutarate <-> L-Glutamate + 5-Oxopentanoate in the cytosol. 5-aminopentanoate:2-oxoglutarate aminotransferase (EC 2.6.1.48), encoded by k141_622_10.
- H2O + NAD+ + 5-Oxopentanoate <-> Glutarate + 2 H+ + NADH in the cytosol. Glutarate-semialdehyde:NAD+ oxidoreductase (EC 1.2.1.20), encoded by k141_359_83.
- ATP + CoA + Glutarate -> ADP + Glutaryl-CoA mitochondria + Phosphate in the cytosol. Glutaryl-CoA synthetase (EC 6.2.1.6), encoded by k141_1166_92.
- S-Glutaryldihydrolipoamide + CoA <-> Dihydrolipoamide + Glutaryl-CoA mitochondria in the cytosol. Glutaryl CoAdihydrolipoamide S succinyltransferase (EC 2.3.1.61), encoded by k141_1166_89 or k141_1166_90.
- L-Lysine <-> D-Lysine in the cytosol. Lysine racemase (EC 5.1.1.5, 5.1.1.9), encoded by k141_224_47.
- FAD + H2O + D-Lysine -> 6-Amino-2-oxohexanoate + FADH2 + Ammonium in the cytosol. D Amino acid dehydrogenase, encoded by k141_776_334.
- 2-Oxoglutarate + D-Lysine <-> 6-Amino-2-oxohexanoate + D-Glutamate in the cytosol. D Lysine2 oxoglutarate aminotransferase, encoded by k141_1014_25.
- D-Lysine + Pyruvate <-> 6-Amino-2-oxohexanoate + D-Alanine in the cytosol. D Lysinepyruvate aminotransferase, encoded by k141_1014_25.
- 2 Oxoadipate + H+ + Lipoamide -> S-Glutaryldihydrolipoamide + CO2 in the cytosol. 2 Oxoadipatelipoamde 2 oxidoreductase decarboxylating and acceptor succinylating (EC 1.2.4.2), encoded by k141_1166_90.

Genes: k141_622_10, k141_776_334, k141_1014_25, k141_1166_92, k141_1166_89, k141_1166_90, k141_224_47, k141_359_83